Path2Models BMID000000142573: Starch and sucrose metabolism
Organism: Faecalibacterium prausnitzii L2-6
25 reactions and 24 genes.
The model assigns no subsystems; reactions are grouped by the KEGG pathway of their KEGG reaction, so a group may be only a fragment of its pathway. Arrows are two-way because the pipeline did not curate directions.

reaction | equation | compartment | EC | gene rule | PMID
alpha-D-Glucose 6-phosphate ketol-isomerase | beta-D-fructofuranose 6-phosphate(2-) ⇌ alpha-D-glucose 6-phosphate(2-) | intracellular | 5.3.1.9 | FP2_02620 | -
alpha-D-Glucose 1-phosphate 1,6-phosphomutase | alpha-D-glucose 6-phosphate(2-) ⇌ alpha-D-glucose 1-phosphate(2-) | intracellular | 5.4.2.10, 5.4.2.2, 5.4.2.5, 5.4.2.6, 5.4.2.8 | FP2_09940 | -
UTP:alpha-D-glucose-1-phosphate uridylyltransferase | H(+) + diphosphate(3-) + UDP-D-glucose(2-) ⇌ H(+) + UTP (3-) + alpha-D-glucose 1-phosphate(2-) | intracellular | 2.7.7.9 | FP2_05100 | -
ATP:alpha-D-glucose-1-phosphate adenylyltransferase | H(+) + ATP + alpha-D-glucose 1-phosphate(2-) ⇌ diphosphate(3-) + ADP-D-glucose | intracellular | 2.7.7.27 | FP2_14410 or FP2_14420 | -
ADP-glucose:1,4-alpha-D-glucan 4-alpha-D-glucosyltransferase | linear maltodextrin + ADP ⇌ ADP-D-glucose + linear maltodextrin | intracellular | 2.4.1.21 | FP2_14430 | -
1,4-alpha-D-Glucan:1,4-alpha-D-glucan 6-alpha-D-(1,4-alpha-D-glucano)-transferase | linear maltodextrin ⇌ starch | intracellular | 2.4.1.18 | FP2_14400 | -
1,4-alpha-D-Glucan:orthophosphate alpha-D-glucosyltransferase | linear maltodextrin + alpha-D-glucose 1-phosphate(2-) ⇌ starch + phosphate | intracellular | 2.4.1.1 | FP2_15900 | -
1,4-alpha-D-Glucan glucohydrolase | starch + H2O ⇌ starch + alpha-D-glucose | intracellular | 3.2.1.10, 3.2.1.3 | FP2_08740 | -
ATP:alpha-D-glucose 6-phosphotransferase | H(+) + alpha-D-glucose 6-phosphate(2-) + ADP ⇌ ATP + alpha-D-glucose | intracellular | 2.7.1.1, 2.7.1.2 | FP2_10520 or FP2_31340 | -
sucrose alpha-glucohydrolase | sucrose + H2O ⇌ beta-D-fructofuranose + alpha-D-glucose | intracellular | 3.2.1.20, 3.2.1.21, 3.2.1.22, 3.2.1.26, 3.2.1.48 | FP2_08750 or FP2_08710 | -
D-Glucoside glucohydrolase | H2O + D-glucoside ⇌ a primary alcohol + alpha-D-glucose | intracellular | 3.2.1.21 | FP2_13740 or FP2_13750 | -
beta-D-glucuronoside glucuronosohydrolase | acceptor beta-D-glucuronoside + H2O ⇌ D-glucopyranuronate + a primary alcohol | intracellular | 3.2.1.31 | FP2_29940 | -
maltose glucohydrolase | maltose + H2O ⇌ 2 alpha-D-glucose | intracellular | 3.2.1.20 | FP2_08750 or FP2_13480 or FP2_18390 | -
Isomaltose 6-alpha-D-glucanohydrolase | H2O + isomaltose ⇌ D-glucopyranose + alpha-D-glucose | intracellular | 3.2.1.10, 3.2.1.21 | FP2_08740 | -
alpha-D-Glucose 6-phosphate phosphohydrolase | H2O + alpha-D-glucose 6-phosphate(2-) ⇌ phosphate + alpha-D-glucose | intracellular | 3.1.3.9 | FP2_10520 or FP2_31340 | -
1,4-alpha-D-Glucan:1,4-alpha-D-glucan 4-alpha-D-glycosyltransferase | maltose ⇌ D-glucopyranose + linear maltodextrin | intracellular | 2.4.1.25 | FP2_13480 or FP2_18390 or FP2_08750 | -
Sucrose:1,4-alpha-D-glucan 4-alpha-D-glucosyltransferase | sucrose + linear maltodextrin ⇌ beta-D-fructofuranose + linear maltodextrin | intracellular | 2.4.1.4 | FP2_08630 | -
ATP:D-fructose 6-phosphotransferase | H(+) + ADP + beta-D-fructofuranose 6-phosphate(2-) ⇌ beta-D-fructofuranose + ATP | intracellular | 2.7.1.1, 2.7.1.4 | FP2_08640 or FP2_13980 | -
Sucrose 6-phosphate fructohydrolase | H2O + Sucrose 6-phosphate ⇌ beta-D-fructofuranose + alpha-D-glucose 6-phosphate(2-) | intracellular | 3.2.1.26, 3.2.1.- | FP2_08710 | -
UDP-glucose:NAD+ 6-oxidoreductase | H2O + UDP-D-glucose(2-) + 2 NAD(+) ⇌ 3 H(+) + 2 NADH(2-) + UDP-alpha-D-glucuronate(3-) | intracellular | 1.1.1.22 | FP2_02540 | -
Pectin pectylhydrolase | H2O + a pectin ⇌ methanol + Pectate | intracellular | 3.1.1.11 | FP2_11340 | -
cellobiose glucohydrolase | H2O + cellobiose ⇌ 2 beta-D-glucose | intracellular | 3.2.1.21 | FP2_13740 or FP2_13750 | -
1,4-beta-D-Glucan glucohydrolase | H2O + Cellulose ⇌ beta-D-glucose + Cellulose | intracellular | 3.2.1.21 | FP2_13740 or FP2_13750 | -
R02780 | 2 H(+) + alpha,alpha-trehalose 6-phosphate(2-) + Protein histidine ⇌ alpha,alpha-trehalose + Protein N(pi)-phospho-L-histidine | intracellular | 2.7.1.69 | FP2_25460 | -
Protein-N(pai)-phosphohistidine:sugar N(pai)-phosphotransferase | 2 H(+) + maltose 6'-phosphate(2-) + Protein histidine ⇌ maltose + Protein N(pi)-phospho-L-histidine | intracellular | 2.7.1.69 | FP2_25460 | -